Pathway: Biosynthesis of amino acids - Corynebacterium silvaticum
KEGG pathway csil01230
Organism: Corynebacterium silvaticum (Prokaryotes > Bacteria > Actinomycetota > Corynebacterium)
The steps and any description are KEGG's general ones. This genome's genes are matched to them by orthology.
Class: Pathway map

## Lysine biosynthesis, succinyl-DAP pathway, aspartate => lysine (module M00016, complete in this genome)
1. L-Aspartate => 4-Phospho-L-aspartate. ATP + L-Aspartate <=> ADP + 4-Phospho-L-aspartate (R00480, EC 2.7.2.4). Catalysed by aspartate kinase: CBE74_01310.
2. 4-Phospho-L-aspartate => L-Aspartate 4-semialdehyde. L-Aspartate 4-semialdehyde + Orthophosphate + NADP+ <=> 4-Phospho-L-aspartate + NADPH + H+ (R02291, EC 1.2.1.11). Catalysed by aspartate-semialdehyde dehydrogenase: CBE74_01320.
3. L-Aspartate 4-semialdehyde => (2S,4S)-4-Hydroxy-2,3,4,5-tetrahydrodipicolinate. L-Aspartate 4-semialdehyde + Pyruvate <=> (2S,4S)-4-Hydroxy-2,3,4,5-tetrahydrodipicolinate + H2O (R10147, EC 4.3.3.7). Catalysed by 4-hydroxy-tetrahydrodipicolinate synthase: CBE74_07385, CBE74_09315, CBE74_11725.
4. (2S,4S)-4-Hydroxy-2,3,4,5-tetrahydrodipicolinate => 2,3,4,5-Tetrahydrodipicolinate. 2,3,4,5-Tetrahydrodipicolinate + NAD+ + H2O <=> (2S,4S)-4-Hydroxy-2,3,4,5-tetrahydrodipicolinate + NADH + H+ (R04198, EC 1.17.1.8). Catalysed by 4-hydroxy-tetrahydrodipicolinate reductase: CBE74_07395. Alternatively: 2,3,4,5-Tetrahydrodipicolinate + NADP+ + H2O <=> (2S,4S)-4-Hydroxy-2,3,4,5-tetrahydrodipicolinate + NADPH + H+ (R04199, EC 1.17.1.8). Catalysed by 4-hydroxy-tetrahydrodipicolinate reductase: CBE74_07395.
5. 2,3,4,5-Tetrahydrodipicolinate => N-Succinyl-2-L-amino-6-oxoheptanedioate. Succinyl-CoA + 2,3,4,5-Tetrahydrodipicolinate + H2O <=> CoA + N-Succinyl-2-L-amino-6-oxoheptanedioate (R04365, EC 2.3.1.117). Catalysed by 2,3,4,5-tetrahydropyridine-2,6-dicarboxylate N-succinyltransferase: CBE74_04775, CBE74_04785.
6. N-Succinyl-2-L-amino-6-oxoheptanedioate => N-Succinyl-LL-2,6-diaminoheptanedioate. N-Succinyl-LL-2,6-diaminoheptanedioate + 2-Oxoglutarate <=> N-Succinyl-2-L-amino-6-oxoheptanedioate + L-Glutamate (R04475, EC 2.6.1.17). Catalysed by acetylornithine/N-succinyldiaminopimelate aminotransferase: argD (CBE74_05730); N-succinyldiaminopimelate aminotransferase: CBE74_03750.
7. N-Succinyl-LL-2,6-diaminoheptanedioate => LL-2,6-Diaminoheptanedioate. N-Succinyl-LL-2,6-diaminoheptanedioate + H2O <=> Succinate + LL-2,6-Diaminoheptanedioate (R02734, EC 3.5.1.18). Catalysed by succinyl-diaminopimelate desuccinylase: CBE74_04790.
8. LL-2,6-Diaminoheptanedioate <=> meso-2,6-Diaminoheptanedioate (R02735, EC 5.1.1.7). Catalysed by diaminopimelate epimerase: CBE74_07275.
9. meso-2,6-Diaminoheptanedioate => L-Lysine. meso-2,6-Diaminoheptanedioate <=> L-Lysine + CO2 (R00451, EC 4.1.1.20). Catalysed by diaminopimelate decarboxylase: CBE74_05060.

## Histidine biosynthesis, PRPP => histidine (module M00026, complete in this genome)
1. 5-Phospho-alpha-D-ribose 1-diphosphate => 1-(5-Phospho-D-ribosyl)-ATP. 1-(5-Phospho-D-ribosyl)-ATP + Diphosphate <=> ATP + 5-Phospho-alpha-D-ribose 1-diphosphate (R01071, EC 2.4.2.17). Catalysed by ATP phosphoribosyltransferase: CBE74_06295.
2. 1-(5-Phospho-D-ribosyl)-ATP => Phosphoribosyl-AMP. 1-(5-Phospho-D-ribosyl)-ATP + H2O <=> Phosphoribosyl-AMP + Diphosphate (R04035, EC 3.6.1.31). Catalysed by phosphoribosyl-ATP pyrophosphohydrolase: CBE74_06300.
3. Phosphoribosyl-AMP => 5-(5-Phospho-D-ribosylaminoformimino)-1-(5-phosphoribosyl)-imidazole-4-carboxamide. Phosphoribosyl-AMP + H2O <=> 5-(5-Phospho-D-ribosylaminoformimino)-1-(5-phosphoribosyl)-imidazole-4-carboxamide (R04037, EC 3.5.4.19). Catalysed by phosphoribosyl-AMP cyclohydrolase: CBE74_08000.
4. 5-(5-Phospho-D-ribosylaminoformimino)-1-(5-phosphoribosyl)-imidazole-4-carboxamide <=> N-(5'-Phospho-D-1'-ribulosylformimino)-5-amino-1-(5''-phospho-D-ribosyl)-4-imidazolecarboxamide (R04640, EC 5.3.1.16). Catalysed by phosphoribosyl isomerase A: CBE74_08015.
5. N-(5'-Phospho-D-1'-ribulosylformimino)-5-amino-1-(5''-phospho-D-ribosyl)-4-imidazolecarboxamide => D-erythro-1-(Imidazol-4-yl)glycerol 3-phosphate. N-(5'-Phospho-D-1'-ribulosylformimino)-5-amino-1-(5''-phospho-D-ribosyl)-4-imidazolecarboxamide + L-Glutamine <=> D-erythro-1-(Imidazol-4-yl)glycerol 3-phosphate + 1-(5'-Phosphoribosyl)-5-amino-4-imidazolecarboxamide + L-Glutamate (R04558, EC 4.3.2.10). Catalysed by imidazole glycerol-phosphate synthase subunit HisF: CBE74_08005; imidazole glycerol-phosphate synthase subunit HisH: CBE74_08020.
6. D-erythro-1-(Imidazol-4-yl)glycerol 3-phosphate => 3-(Imidazol-4-yl)-2-oxopropyl phosphate. D-erythro-1-(Imidazol-4-yl)glycerol 3-phosphate <=> 3-(Imidazol-4-yl)-2-oxopropyl phosphate + H2O (R03457, EC 4.2.1.19). Catalysed by imidazoleglycerol-phosphate dehydratase: CBE74_08035.
7. 3-(Imidazol-4-yl)-2-oxopropyl phosphate => L-Histidinol phosphate. L-Histidinol phosphate + 2-Oxoglutarate <=> 3-(Imidazol-4-yl)-2-oxopropyl phosphate + L-Glutamate (R03243, EC 2.6.1.9). Catalysed by histidinol-phosphate aminotransferase: CBE74_00800, CBE74_08040, CBE74_08590.
8. L-Histidinol phosphate => L-Histidinol. L-Histidinol phosphate + H2O <=> L-Histidinol + Orthophosphate (R03013, EC 3.1.3.15). Catalysed by histidinol-phosphatase: CBE74_03350.
9. L-Histidinol => L-Histidinal. L-Histidinol + NAD+ <=> L-Histidinal + NADH + H+ (R03012, EC 1.1.1.23). Catalysed by histidinol dehydrogenase: CBE74_08045.
10. L-Histidinal => L-Histidine. L-Histidinal + H2O + NAD+ <=> L-Histidine + NADH + H+ (R01163, EC 1.1.1.23). Catalysed by histidinol dehydrogenase: CBE74_08045.

## Tryptophan biosynthesis, chorismate => tryptophan (module M00023, complete in this genome)
1. Chorismate => Anthranilate. Chorismate + Ammonia <=> Anthranilate + Pyruvate + H2O (R00985, EC 4.1.3.27). Catalysed by anthranilate synthase component I: CBE74_11830; anthranilate synthase component II: CBE74_11835. Alternatively: Chorismate + L-Glutamine <=> Anthranilate + Pyruvate + L-Glutamate (R00986, EC 4.1.3.27). Catalysed by anthranilate synthase component I: CBE74_11830; anthranilate synthase component II: CBE74_11835.
2. Anthranilate => N-(5-Phospho-D-ribosyl)anthranilate. N-(5-Phospho-D-ribosyl)anthranilate + Diphosphate <=> Anthranilate + 5-Phospho-alpha-D-ribose 1-diphosphate (R01073, EC 2.4.2.18). Catalysed by anthranilate phosphoribosyltransferase: CBE74_11840.
3. N-(5-Phospho-D-ribosyl)anthranilate <=> 1-(2-Carboxyphenylamino)-1-deoxy-D-ribulose 5-phosphate (R03509, EC 5.3.1.24). Catalysed by phosphoribosyl isomerase A: CBE74_08015.
4. 1-(2-Carboxyphenylamino)-1-deoxy-D-ribulose 5-phosphate => Indoleglycerol phosphate. 1-(2-Carboxyphenylamino)-1-deoxy-D-ribulose 5-phosphate <=> Indoleglycerol phosphate + CO2 + H2O (R03508, EC 4.1.1.48). Catalysed by indole-3-glycerol phosphate synthase: CBE74_07990.
5. Indoleglycerol phosphate => L-Tryptophan. L-Serine + Indoleglycerol phosphate <=> L-Tryptophan + D-Glyceraldehyde 3-phosphate + H2O (R02722, EC 4.2.1.20). Catalysed by tryptophan synthase alpha chain: CBE74_11855; tryptophan synthase beta chain: CBE74_11850.

## Glycolysis, core module involving three-carbon compounds (module M00002, complete in this genome)
1. Glycerone phosphate <=> D-Glyceraldehyde 3-phosphate. D-Glyceraldehyde 3-phosphate <=> Glycerone phosphate (R01015, EC 5.3.1.1). Catalysed by triosephosphate isomerase (TIM): CBE74_06595.
2. D-Glyceraldehyde 3-phosphate <=> 3-Phospho-D-glyceroyl phosphate. D-Glyceraldehyde 3-phosphate + Orthophosphate + NAD+ <=> 3-Phospho-D-glyceroyl phosphate + NADH + H+ (R01061, EC 1.2.1.12). Catalysed by glyceraldehyde 3-phosphate dehydrogenase (phosphorylating): CBE74_04265, CBE74_06605.
3. 3-Phospho-D-glyceroyl phosphate <=> 3-Phospho-D-glycerate. ATP + 3-Phospho-D-glycerate <=> ADP + 3-Phospho-D-glyceroyl phosphate (R01512, EC 2.7.2.3). Catalysed by phosphoglycerate kinase: CBE74_06600.
4. 3-Phospho-D-glycerate <=> 2-Phospho-D-glycerate. 2-Phospho-D-glycerate <=> 3-Phospho-D-glycerate (R01518, EC 5.4.2.11). Catalysed by 2,3-bisphosphoglycerate-dependent phosphoglycerate mutase: CBE74_01745.
5. 2-Phospho-D-glycerate <=> Phosphoenolpyruvate. 2-Phospho-D-glycerate <=> Phosphoenolpyruvate + H2O (R00658, EC 4.2.1.11). Catalysed by enolase 1/2/3: CBE74_04375.
6. Phosphoenolpyruvate => Pyruvate. ATP + Pyruvate <=> ADP + Phosphoenolpyruvate (R00200, EC 2.7.1.40). Catalysed by pyruvate kinase: CBE74_07980.

## Threonine biosynthesis, aspartate => homoserine => threonine (module M00018, complete in this genome)
1. L-Aspartate => 4-Phospho-L-aspartate. Reaction R00480 (CBE74_01310), as in step 1 of module M00016.
2. 4-Phospho-L-aspartate => L-Aspartate 4-semialdehyde. Reaction R02291 (CBE74_01320), as in step 2 of module M00016.
3. L-Aspartate 4-semialdehyde => L-Homoserine. L-Homoserine + NAD+ <=> L-Aspartate 4-semialdehyde + NADH + H+ (R01773, EC 1.1.1.3). Catalysed by homoserine dehydrogenase: CBE74_05065. Alternatively: L-Homoserine + NADP+ <=> L-Aspartate 4-semialdehyde + NADPH + H+ (R01775, EC 1.1.1.3). Catalysed by homoserine dehydrogenase: CBE74_05065.
4. L-Homoserine => O-Phospho-L-homoserine. ATP + L-Homoserine <=> ADP + O-Phospho-L-homoserine (R01771, EC 2.7.1.39). Catalysed by homoserine kinase: CBE74_05070.
5. O-Phospho-L-homoserine => L-Threonine. O-Phospho-L-homoserine + H2O <=> L-Threonine + Orthophosphate (R01466, EC 4.2.3.1). Catalysed by threonine synthase: CBE74_08510.

## Ornithine biosynthesis, glutamate => ornithine (module M00028, complete in this genome)
1. L-Glutamate => N-Acetyl-L-glutamate. Acetyl-CoA + L-Glutamate <=> CoA + N-Acetyl-L-glutamate (R00259, EC 2.3.1.1). Catalysed by glutamate N-acetyltransferase / amino-acid N-acetyltransferase: CBE74_05720; N-acetylglutamate synthase: CBE74_10435.
2. N-Acetyl-L-glutamate => N-Acetyl-L-glutamate 5-phosphate. ATP + N-Acetyl-L-glutamate <=> ADP + N-Acetyl-L-glutamate 5-phosphate (R02649, EC 2.7.2.8). Catalysed by acetylglutamate kinase: CBE74_05725.
3. N-Acetyl-L-glutamate 5-phosphate => N-Acetyl-L-glutamate 5-semialdehyde. N-Acetyl-L-glutamate 5-semialdehyde + Orthophosphate + NADP+ <=> N-Acetyl-L-glutamate 5-phosphate + NADPH + H+ (R03443, EC 1.2.1.38). Catalysed by N-acetyl-gamma-glutamyl-phosphate reductase: CBE74_05715.
4. N-Acetyl-L-glutamate 5-semialdehyde => N-Acetylornithine. N-Acetylornithine + 2-Oxoglutarate <=> N-Acetyl-L-glutamate 5-semialdehyde + L-Glutamate (R02283, EC 2.6.1.11). Catalysed by acetylornithine/N-succinyldiaminopimelate aminotransferase: argD.
5. N-Acetylornithine => L-Ornithine. N-Acetylornithine + L-Glutamate <=> L-Ornithine + N-Acetyl-L-glutamate (R02282, EC 2.3.1.35). Catalysed by glutamate N-acetyltransferase / amino-acid N-acetyltransferase: CBE74_05720.

## Pentose phosphate pathway, non-oxidative phase, fructose-6P => ribose-5P (module M00007, complete in this genome)
1. D-Fructose 6-phosphate + D-Glyceraldehyde 3-phosphate <=> D-Erythrose 4-phosphate + D-Xylulose 5-phosphate (R01067, EC 2.2.1.1). Catalysed by transketolase: CBE74_06560.
2. D-Erythrose 4-phosphate + D-Fructose 6-phosphate <=> Sedoheptulose 7-phosphate + D-Glyceraldehyde 3-phosphate. Sedoheptulose 7-phosphate + D-Glyceraldehyde 3-phosphate <=> D-Erythrose 4-phosphate + D-Fructose 6-phosphate (R08575, EC 2.2.1.2). Catalysed by transaldolase: CBE74_06565.
3. Sedoheptulose 7-phosphate + D-Glyceraldehyde 3-phosphate <=> D-Ribose 5-phosphate + D-Xylulose 5-phosphate (R01641, EC 2.2.1.1). Catalysed by transketolase: CBE74_06560.
4. D-Xylulose 5-phosphate <=> D-Ribulose 5-phosphate. D-Ribulose 5-phosphate <=> D-Xylulose 5-phosphate (R01529, EC 5.1.3.1). Catalysed by ribulose-phosphate 3-epimerase: CBE74_06655.
5. D-Ribulose 5-phosphate <=> D-Ribose 5-phosphate. D-Ribose 5-phosphate <=> D-Ribulose 5-phosphate (R01056, EC 5.3.1.6). Catalysed by ribose 5-phosphate isomerase B: CBE74_09165.

## Serine biosynthesis, glycerate-3P => serine (module M00020, complete in this genome)
1. 3-Phospho-D-glycerate <=> 3-Phosphonooxypyruvate. 3-Phospho-D-glycerate + NAD+ <=> 3-Phosphonooxypyruvate + NADH + H+ (R01513, EC 1.1.1.95). Catalysed by D-3-phosphoglycerate dehydrogenase / 2-oxoglutarate reductase: CBE74_05395.
2. 3-Phosphonooxypyruvate <=> O-Phospho-L-serine. O-Phospho-L-serine + 2-Oxoglutarate <=> 3-Phosphonooxypyruvate + L-Glutamate (R04173, EC 2.6.1.52). Catalysed by phosphoserine aminotransferase: CBE74_03820.
3. O-Phospho-L-serine => L-Serine. O-Phospho-L-serine + H2O <=> L-Serine + Orthophosphate (R00582, EC 3.1.3.3). Catalysed by phosphoserine phosphatase: CBE74_09455.

## Citrate cycle, first carbon oxidation, oxaloacetate => 2-oxoglutarate (module M00010, complete in this genome)
1. Oxaloacetate + Acetyl-CoA => Citrate. Citrate + CoA <=> Acetyl-CoA + H2O + Oxaloacetate (R00351, EC 2.3.3.1). Catalysed by citrate synthase: CBE74_03825.
2. Citrate => Isocitrate. Citrate <=> cis-Aconitate + H2O (R01325, EC 4.2.1.3). Catalysed by aconitate hydratase A / 2-methylisocitrate dehydratase: CBE74_06455. Then: Isocitrate <=> cis-Aconitate + H2O (R01900, EC 4.2.1.3). Catalysed by aconitate hydratase A / 2-methylisocitrate dehydratase: CBE74_06455. Alternatively: Citrate <=> Isocitrate (R01324, EC 4.2.1.3). Catalysed by aconitate hydratase A / 2-methylisocitrate dehydratase: CBE74_06455.
3. Isocitrate => 2-Oxoglutarate. Isocitrate + NADP+ <=> Oxalosuccinate + NADPH + H+ (R01899, EC 1.1.1.42). Catalysed by isocitrate dehydrogenase: CBE74_02775. Then: Oxalosuccinate <=> 2-Oxoglutarate + CO2 (R00268, EC 1.1.1.42). Catalysed by isocitrate dehydrogenase: CBE74_02775. Alternatively: Isocitrate + NADP+ <=> 2-Oxoglutarate + CO2 + NADPH + H+ (R00267, EC 1.1.1.42). Catalysed by isocitrate dehydrogenase: CBE74_02775.

## Proline biosynthesis, glutamate => proline (module M00015, complete in this genome)
1. L-Glutamate => L-Glutamyl 5-phosphate. ATP + L-Glutamate <=> ADP + L-Glutamyl 5-phosphate (R00239, EC 2.7.2.11). Catalysed by glutamate 5-kinase: CBE74_09050.
2. L-Glutamyl 5-phosphate => L-Glutamate 5-semialdehyde. L-Glutamate 5-semialdehyde + Orthophosphate + NADP+ <=> L-Glutamyl 5-phosphate + NADPH + H+ (R03313, EC 1.2.1.41). Catalysed by glutamate-5-semialdehyde dehydrogenase: CBE74_09030.
3. L-Glutamate 5-semialdehyde => (S)-1-Pyrroline-5-carboxylate. L-Glutamate 5-semialdehyde <=> (S)-1-Pyrroline-5-carboxylate + H2O (R03314). Non-enzymatic.
4. (S)-1-Pyrroline-5-carboxylate => L-Proline. L-Proline + NADP+ <=> (S)-1-Pyrroline-5-carboxylate + NADPH + H+ (R01251, EC 1.5.1.2). Catalysed by pyrroline-5-carboxylate reductase: CBE74_01775.

## Arginine biosynthesis, ornithine => arginine (module M00844, complete in this genome)
1. Carbamoyl phosphate + L-Ornithine => L-Citrulline. Carbamoyl phosphate + L-Ornithine <=> Orthophosphate + L-Citrulline (R01398, EC 2.1.3.3). Catalysed by ornithine carbamoyltransferase: CBE74_05735.
2. L-Citrulline + L-Aspartate => N-(L-Arginino)succinate. ATP + L-Citrulline + L-Aspartate <=> AMP + Diphosphate + N-(L-Arginino)succinate (R01954, EC 6.3.4.5). Catalysed by argininosuccinate synthase: CBE74_05745.
3. N-(L-Arginino)succinate => L-Arginine + Fumarate. N-(L-Arginino)succinate <=> Fumarate + L-Arginine (R01086, EC 4.3.2.1). Catalysed by argininosuccinate lyase: CBE74_05750.

## Cysteine biosynthesis, serine => cysteine (module M00021, complete in this genome)
1. L-Serine => O-Acetyl-L-serine. L-Serine + Acetyl-CoA <=> O-Acetyl-L-serine + CoA (R00586, EC 2.3.1.30). Catalysed by serine O-acetyltransferase: CBE74_09640.
2. O-Acetyl-L-serine + Hydrogen sulfide => L-Cysteine. O-Acetyl-L-serine + Hydrogen sulfide <=> L-Cysteine + Acetate (R00897, EC 2.5.1.47). Catalysed by cysteine synthase: CBE74_09635.

## Valine/isoleucine biosynthesis, pyruvate => valine / 2-oxobutanoate => isoleucine (module M00019, partly present)
1. Pyruvate => (S)-2-Acetolactate. (S)-2-Acetolactate + CO2 <=> 2 Pyruvate (R00226, EC 2.2.1.6). Catalysed by acetolactate synthase I/II/III large subunit: CBE74_05360; acetolactate synthase I/III small subunit: CBE74_05365.
2. (S)-2-Acetolactate <=> 3-Hydroxy-3-methyl-2-oxobutanoic acid (R05071, EC 1.1.1.86). Catalysed by ketol-acid reductoisomerase: CBE74_05370.
3. 3-Hydroxy-3-methyl-2-oxobutanoic acid => (R)-2,3-Dihydroxy-3-methylbutanoate. (R)-2,3-Dihydroxy-3-methylbutanoate + NADP+ <=> 3-Hydroxy-3-methyl-2-oxobutanoic acid + NADPH + H+ (R04440, EC 1.1.1.86). Catalysed by ketol-acid reductoisomerase: CBE74_05370.
- Alternative to steps 2-3: (S)-2-Acetolactate => (R)-2,3-Dihydroxy-3-methylbutanoate. (R)-2,3-Dihydroxy-3-methylbutanoate + NADP+ <=> (S)-2-Acetolactate + NADPH + H+ (R04439, EC 1.1.1.86). Catalysed by ketol-acid reductoisomerase: CBE74_05370.
4. (R)-2,3-Dihydroxy-3-methylbutanoate => 3-Methyl-2-oxobutanoic acid. (R)-2,3-Dihydroxy-3-methylbutanoate <=> 3-Methyl-2-oxobutanoic acid + H2O (R04441, EC 4.2.1.9). Catalysed by dihydroxy-acid dehydratase: CBE74_05345.
5. 3-Methyl-2-oxobutanoic acid <=> L-Valine. Reaction R01214. No gene is listed for this step.
6. New starting compound: 2-Oxobutanoate => (S)-2-Aceto-2-hydroxybutanoate. Pyruvate + 2-Oxobutanoate <=> (S)-2-Aceto-2-hydroxybutanoate + CO2 (R08648, EC 2.2.1.6). Catalysed by acetolactate synthase I/II/III large subunit: CBE74_05360; acetolactate synthase I/III small subunit: CBE74_05365.
7. (S)-2-Aceto-2-hydroxybutanoate <=> (R)-3-Hydroxy-3-methyl-2-oxopentanoate (R05069, EC 1.1.1.86). Catalysed by ketol-acid reductoisomerase: CBE74_05370.
8. (R)-3-Hydroxy-3-methyl-2-oxopentanoate => (R)-2,3-Dihydroxy-3-methylpentanoate. (R)-2,3-Dihydroxy-3-methylpentanoate + NADP+ <=> (R)-3-Hydroxy-3-methyl-2-oxopentanoate + NADPH + H+ (R05068, EC 1.1.1.86). Catalysed by ketol-acid reductoisomerase: CBE74_05370.
9. (R)-2,3-Dihydroxy-3-methylpentanoate => (S)-3-Methyl-2-oxopentanoic acid. (R)-2,3-Dihydroxy-3-methylpentanoate <=> (S)-3-Methyl-2-oxopentanoic acid + H2O (R05070, EC 4.2.1.9). Catalysed by dihydroxy-acid dehydratase: CBE74_05345.
10. (S)-3-Methyl-2-oxopentanoic acid <=> L-Isoleucine. Reaction R02199. No gene is listed for this step.

## Methionine biosynthesis, aspartate => homoserine => methionine (module M00017, partly present)
1. L-Aspartate => 4-Phospho-L-aspartate. Reaction R00480 (CBE74_01310), as in step 1 of module M00016.
2. 4-Phospho-L-aspartate => L-Aspartate 4-semialdehyde. Reaction R02291 (CBE74_01320), as in step 2 of module M00016.
3. L-Aspartate 4-semialdehyde => L-Homoserine. Reaction R01773 (CBE74_05065), as in step 3 of module M00018. Alternatively: Reaction R01775 (CBE74_05065), as in step 3 of module M00018.
4. L-Homoserine => O-Succinyl-L-homoserine. Succinyl-CoA + L-Homoserine <=> CoA + O-Succinyl-L-homoserine (R01777, EC 2.3.1.46). Catalysed by homoserine O-acetyltransferase/O-succinyltransferase: CBE74_02735.
5. O-Succinyl-L-homoserine => L-Cystathionine. Reaction R03260. No gene is listed for this step.
6. From the product of step 3: L-Homoserine => O-Phospho-L-homoserine. Reaction R01771 (CBE74_05070), as in step 4 of module M00018.
7. O-Phospho-L-homoserine => L-Cystathionine. Reaction R13363. No gene is listed for this step.
8. L-Cystathionine => L-Homocysteine. Reaction R01286. No gene is listed for this step.
9. L-Homocysteine => L-Methionine. 5-Methyltetrahydrofolate + L-Homocysteine <=> Tetrahydrofolate + L-Methionine (R00946, EC 2.1.1.13). Catalysed by 5-methyltetrahydrofolate--homocysteine methyltransferase: CBE74_06310.

## Shikimate pathway, phosphoenolpyruvate + erythrose-4P => chorismate (module M00022, partly present)
1. Phosphoenolpyruvate + D-Erythrose 4-phosphate => 2-Dehydro-3-deoxy-D-arabino-heptonate 7-phosphate. Phosphoenolpyruvate + D-Erythrose 4-phosphate + H2O <=> 2-Dehydro-3-deoxy-D-arabino-heptonate 7-phosphate + Orthophosphate (R01826, EC 2.5.1.54). Catalysed by 3-deoxy-7-phosphoheptulonate synthase: CBE74_08295.
2. 2-Dehydro-3-deoxy-D-arabino-heptonate 7-phosphate => 3-Dehydroquinate. 2-Dehydro-3-deoxy-D-arabino-heptonate 7-phosphate <=> 3-Dehydroquinate + Orthophosphate (R03083, EC 4.2.3.4). Catalysed by 3-dehydroquinate synthase: CBE74_06770.
3. 3-Dehydroquinate => 3-Dehydroshikimate. 3-Dehydroquinate <=> 3-Dehydroshikimate + H2O (R03084, EC 4.2.1.10). Catalysed by 3-dehydroquinate dehydratase II: CBE74_06765.
4. 3-Dehydroshikimate => Shikimate. Reaction R02413. No gene is listed for this step.
5. Shikimate => Shikimate 3-phosphate. ATP + Shikimate <=> ADP + Shikimate 3-phosphate (R02412, EC 2.7.1.71). Catalysed by shikimate kinase: CBE74_06775.
6. Shikimate 3-phosphate => 5-O-(1-Carboxyvinyl)-3-phosphoshikimate. Phosphoenolpyruvate + Shikimate 3-phosphate <=> Orthophosphate + 5-O-(1-Carboxyvinyl)-3-phosphoshikimate (R03460, EC 2.5.1.19). Catalysed by 3-phosphoshikimate 1-carboxyvinyltransferase: CBE74_03150.
7. 5-O-(1-Carboxyvinyl)-3-phosphoshikimate => Chorismate. 5-O-(1-Carboxyvinyl)-3-phosphoshikimate <=> Chorismate + Orthophosphate (R01714, EC 4.2.3.5). Catalysed by chorismate synthase: CBE74_06780.

## Phenylalanine biosynthesis, chorismate => phenylpyruvate => phenylalanine (module M00024, partly present)
1. Chorismate <=> Prephenate (R01715, EC 5.4.99.5). Catalysed by chorismate mutase: CBE74_04000.
2. Prephenate => Phenylpyruvate. Prephenate <=> Phenylpyruvate + H2O + CO2 (R01373, EC 4.2.1.51). Catalysed by prephenate dehydratase: CBE74_11265.
3. Phenylpyruvate => L-Phenylalanine. L-Phenylalanine + 2-Oxoglutarate <=> Phenylpyruvate + L-Glutamate (R00694, EC 2.6.1.9). Catalysed by histidinol-phosphate aminotransferase: CBE74_00800, CBE74_08040, CBE74_08590.

## Tyrosine biosynthesis, chorismate => HPP => tyrosine (module M00025, partly present)
1. Chorismate => Prephenate. Reaction R01715 (CBE74_04000), as in step 1 of module M00024.
2. Prephenate => 3-(4-Hydroxyphenyl)pyruvate. Prephenate + NAD+ <=> 3-(4-Hydroxyphenyl)pyruvate + CO2 + NADH + H+ (R01728, EC 1.3.1.12). Catalysed by prephenate dehydrogenase: CBE74_01100.
3. 3-(4-Hydroxyphenyl)pyruvate => L-Tyrosine. L-Tyrosine + 2-Oxoglutarate <=> 3-(4-Hydroxyphenyl)pyruvate + L-Glutamate (R00734, EC 2.6.1.9). Catalysed by histidinol-phosphate aminotransferase: CBE74_00800, CBE74_08040, CBE74_08590.

## Isoleucine biosynthesis, pyruvate => 2-oxobutanoate (module M00535, partly present)
1. Pyruvate => (R)-2-Methylmalate. Reaction R07399. No gene is listed for this step.
2. (R)-2-Methylmalate => 2-Methylmaleate. (R)-2-Methylmalate <=> 2-Methylmaleate + H2O (R03896, EC 4.2.1.35). Catalysed by 3-isopropylmalate/(R)-2-methylmalate dehydratase large subunit: CBE74_05515; 3-isopropylmalate/(R)-2-methylmalate dehydratase small subunit: CBE74_05520.
3. 2-Methylmaleate => D-erythro-3-Methylmalate. 2-Methylmaleate + H2O <=> D-erythro-3-Methylmalate (R03898, EC 4.2.1.35). Catalysed by 3-isopropylmalate/(R)-2-methylmalate dehydratase large subunit: CBE74_05515; 3-isopropylmalate/(R)-2-methylmalate dehydratase small subunit: CBE74_05520.
4. D-erythro-3-Methylmalate => 2-Oxobutanoate. 2-Oxobutanoate + CO2 + NADH + H+ <=> D-erythro-3-Methylmalate + NAD+ (R00994, EC 1.1.1.85). Catalysed by 3-isopropylmalate dehydrogenase: CBE74_05400.

## Formaldehyde assimilation, ribulose monophosphate pathway (module M00345, partly present)
1. D-Ribulose 5-phosphate + Formaldehyde <=> D-arabino-Hex-3-ulose 6-phosphate. Reaction R05338. No gene is listed for this step.
2. D-arabino-Hex-3-ulose 6-phosphate <=> D-Fructose 6-phosphate. Reaction R05339. No gene is listed for this step.
3. D-Fructose 6-phosphate <=> D-Fructose 1,6-bisphosphate. ATP + D-Fructose 6-phosphate <=> ADP + D-Fructose 1,6-bisphosphate (R00756, EC 2.7.1.11). Catalysed by ATP-dependent phosphofructokinase / diphosphate-dependent phosphofructokinase: CBE74_05305.
4. D-Fructose 1,6-bisphosphate <=> D-Glyceraldehyde 3-phosphate. D-Fructose 1,6-bisphosphate <=> Glycerone phosphate + D-Glyceraldehyde 3-phosphate (R01068, EC 4.1.2.13). Catalysed by fructose-bisphosphate aldolase, class II: CBE74_10620.

## Further reactions
- L-Threonine => 2-Oxobutanoate. L-Threonine <=> 2-Oxobutanoate + Ammonia (R00996, EC 4.3.1.19). Catalysed by threonine dehydratase: CBE74_08105.
- L-Methionine => S-Adenosyl-L-methionine. Orthophosphate + Diphosphate + S-Adenosyl-L-methionine <=> ATP + L-Methionine + H2O (R00177, EC 2.5.1.6). Catalysed by S-adenosylmethionine synthetase: CBE74_03515, CBE74_06680.
- L-Arogenate => L-Phenylalanine. L-Arogenate <=> L-Phenylalanine + H2O + CO2 (R00691, EC 4.2.1.51). Catalysed by prephenate dehydratase: CBE74_11265.
- L-Serine + L-Homocysteine => L-Cystathionine. L-Serine + L-Homocysteine <=> L-Cystathionine + H2O (R01290, EC 4.2.1.22). Catalysed by cystathionine beta-synthase: CBE74_03895.
- D-Ribose 5-phosphate => 5-Phospho-alpha-D-ribose 1-diphosphate. ATP + D-Ribose 5-phosphate <=> AMP + 5-Phospho-alpha-D-ribose 1-diphosphate (R01049, EC 2.7.6.1). Catalysed by ribose-phosphate pyrophosphokinase: CBE74_04325.
- 3-Methyl-2-oxobutanoic acid => alpha-Isopropylmalate. alpha-Isopropylmalate + CoA <=> Acetyl-CoA + 3-Methyl-2-oxobutanoic acid + H2O (R01213, EC 2.3.3.13). Catalysed by 2-isopropylmalate synthase: CBE74_01250.
- alpha-Isopropylmalate => (2R,3S)-3-Isopropylmalate. (2R,3S)-3-Isopropylmalate <=> alpha-Isopropylmalate (R10170, EC 4.2.1.33). Catalysed by 3-isopropylmalate/(R)-2-methylmalate dehydratase large subunit: CBE74_05515; 3-isopropylmalate/(R)-2-methylmalate dehydratase small subunit: CBE74_05520.
- (2R,3S)-3-Isopropylmalate => 4-Methyl-2-oxopentanoate. (2R,3S)-3-Isopropylmalate + NAD+ <=> 4-Methyl-2-oxopentanoate + CO2 + NADH + H+ (R10052, EC 1.1.1.85). Catalysed by 3-isopropylmalate dehydrogenase: CBE74_05400.
- L-Aspartate => L-Asparagine. ATP + L-Aspartate + L-Glutamine + H2O <=> AMP + Diphosphate + L-Asparagine + L-Glutamate (R00578, EC 6.3.5.4). Catalysed by asparagine synthase (glutamine-hydrolysing): CBE74_08365.
- L-Glutamate => L-Glutamine. ATP + L-Glutamate + Ammonia <=> ADP + Orthophosphate + L-Glutamine (R00253, EC 6.3.1.2). Catalysed by glutamine synthetase: CBE74_08480, CBE74_08540.
- Glycine <=> L-Serine. 5,10-Methylenetetrahydrofolate + Glycine + H2O <=> Tetrahydrofolate + L-Serine (R00945, EC 2.1.2.1). Catalysed by glycine hydroxymethyltransferase: CBE74_04455.
- L-Serine => Pyruvate. L-Serine <=> Pyruvate + Ammonia (R00220, EC 4.3.1.17, 4.3.1.19). Catalysed by L-serine dehydratase: CBE74_02310, CBE74_06855; threonine dehydratase: CBE74_08105.
- 2-Oxoglutarate <=> L-Glutamate. L-Alanine + 2-Oxoglutarate <=> Pyruvate + L-Glutamate (R00258, EC 2.6.1.2). Catalysed by alanine-synthesizing transaminase: CBE74_10975.
- (S)-1-Pyrroline-5-carboxylate => L-Proline. L-Proline + NAD+ <=> (S)-1-Pyrroline-5-carboxylate + NADH + H+ (R01248, EC 1.5.1.2). Catalysed by pyrroline-5-carboxylate reductase: CBE74_01775.
- O-Phospho-L-serine => L-Cysteine. O-Phospho-L-serine + Hydrogen sulfide <=> L-Cysteine + Orthophosphate (R07274, EC 2.5.1.47). Catalysed by cysteine synthase: CBE74_09635.
- L-Histidinol => L-Histidine. L-Histidinol + 2 NAD+ + H2O <=> L-Histidine + 2 NADH + 2 H+ (R01158, EC 1.1.1.23). Catalysed by histidinol dehydrogenase: CBE74_08045.

## Modules complete in this genome
- Serine biosynthesis, glycerate-3P => serine (M00020)
- Cysteine biosynthesis, serine => cysteine (M00021)
- Tryptophan biosynthesis, chorismate => tryptophan (M00023)
- Histidine biosynthesis, PRPP => histidine (M00026)
- Ornithine biosynthesis, glutamate => ornithine (M00028)
- Citrate cycle, first carbon oxidation, oxaloacetate => 2-oxoglutarate (M00010)
- Glycolysis, core module involving three-carbon compounds (M00002)
- PRPP biosynthesis, ribose-5P => PRPP (M00005)
- Pentose phosphate pathway, non-oxidative phase, fructose-6P => ribose-5P (M00007)
- Proline biosynthesis, glutamate => proline (M00015)
- Lysine biosynthesis, succinyl-DAP pathway, aspartate => lysine (M00016)
- Threonine biosynthesis, aspartate => homoserine => threonine (M00018)
- Leucine biosynthesis, 2-oxoisovalerate => 2-oxoisocaproate (M00432)
- Arginine biosynthesis, ornithine => arginine (M00844)
